blankName (QuantitativeBiology/ai-hackathon-humangem): Glycosphingolipid biosynthesis-ganglio series
Organism: Homo sapiens
37 reactions and 25 genes.

reaction | equation | compartment | EC | gene rule | PMID
MAR00815 | LacCer pool + UDP-N-acetyl-D-galactosamine → GA2 + H+ + UDP | cytosol | 2.4.1.92 | B4GALNT1 | -
MAR00816 | GA2 + UDP-galactose → GA1 + H+ + UDP | cytosol | 2.4.1.62 | B3GALT4 | -
MAR00817 | CMP-N-acetylneuraminate + GA1 → CMP + GM1b + H+ | cytosol | 2.4.99.4 | ST3GAL1 or ST3GAL4 or ST3GAL2 | -
MAR00822 | CMP-N-acetylneuraminate + GM1b → CMP + GD1c + H+ | cytosol | 2.4.99.- | ST8SIA5 | -
MAR00823 | CMP-N-acetylneuraminate + GM1b → CMP + GD1a + H+ | cytosol | 2.4.99.-, 2.4.99.7 | ST6GALNAC5 or ST6GALNAC4 or ST6GALNAC6 or ST6GALNAC3 | -
MAR00838 | GD1a + H2O → GM1 + N-acetylneuraminate | cytosol | 3.2.1.18 | NEU2 or NEU3 or NEU4 or NEU1 | -
MAR00830 | GM1 + H2O → galactose + GM2 | cytosol | 3.2.1.23 | LCT and GLB1L and GLB1 and TMPPE | -
MAR00828 | GM2 + H2O → GM3 + N-acetylgalactosamine | cytosol | 3.2.1.52 | HEXB or HEXD or HEXA | -
MAR00825 | GM3 + H2O → LacCer pool + N-acetylneuraminate | cytosol | 3.2.1.18 | NEU2 or NEU3 or NEU4 or NEU1 | -
MAR00824 | CMP-N-acetylneuraminate + LacCer pool → CMP + GM3 + H+ | cytosol | 2.4.99.9 | ST3GAL5 | -
MAR00827 | GM3 + UDP-N-acetyl-D-galactosamine → GM2 + H+ + UDP | cytosol | 2.4.1.92 | B4GALNT1 | -
MAR00829 | GM2 + UDP-galactose → GM1 + H+ + UDP | cytosol | 2.4.1.62 | B3GALT4 | -
MAR00837 | CMP-N-acetylneuraminate + GM1 → CMP + GD1a + H+ | cytosol | 2.4.99.4 | ST3GAL1 or ST3GAL4 or ST3GAL2 | -
MAR00839 | CMP-N-acetylneuraminate + GD1a → CMP + GT1a + H+ | cytosol | 2.4.99.- | ST8SIA5 | -
MAR00854 | CMP-N-acetylneuraminate + GT1a → CMP + GQ1b + H+ | cytosol | 2.4.99.8 | ST8SIA1 | -
MAR00847 | GQ1b + H2O → GT1b + N-acetylneuraminate | cytosol | 3.2.1.18 | NEU2 or NEU3 or NEU4 or NEU1 | -
MAR00845 | GT1b + H2O → GD1b + N-acetylneuraminate | cytosol | 3.2.1.18 | NEU2 or NEU3 or NEU4 or NEU1 | -
MAR00844 | CMP-N-acetylneuraminate + GD1b → CMP + GT1b + H+ | cytosol | 2.4.99.4 | ST3GAL1 or ST3GAL4 or ST3GAL2 | -
MAR00846 | CMP-N-acetylneuraminate + GT1b → CMP + GQ1b + H+ | cytosol | 2.4.99.- | ST8SIA5 | -
MAR00848 | CMP-N-acetylneuraminate + GT1b → CMP + GQ1balpha + H+ | cytosol | 2.4.99.- | ST6GALNAC6 | -
MAR00840 | CMP-N-acetylneuraminate + GD1a → CMP + GT1aalpha + H+ | cytosol | 2.4.99.- | ST6GALNAC6 | -
MAR00853 | CMP-N-acetylneuraminate + GD1a → CMP + GT1b + H+ | cytosol | 2.4.99.8 | ST8SIA1 | -
MAR00852 | CMP-N-acetylneuraminate + GM1 → CMP + GD1b + H+ | cytosol | 2.4.99.8 | ST8SIA1 | -
MAR00850 | GM2 + H2O → GA2 + N-acetylneuraminate | cytosol | 3.2.1.18 | NEU2 or NEU3 or NEU4 or NEU1 | -
MAR00821 | GA2 + H2O → LacCer pool + N-acetylgalactosamine | cytosol | 3.2.1.52 | HEXB or HEXD or HEXA | -
MAR00928 | LacCer pool + PAPS ⇌ lactosylceramide sulfate + PAP | cytosol | 2.8.2.11 | GAL3ST1 | 1330860, 1330860, 1330860, 1330860
MAR00849 | CMP-N-acetylneuraminate + GA2 → CMP + GM2 + H+ | cytosol | 2.4.99.9 | ST6GALNAC2 or ST3GAL5 | -
MAR00851 | CMP-N-acetylneuraminate + GM2 → CMP + GD2 + H+ | cytosol | 2.4.99.8 | ST8SIA1 | -
MAR00843 | GD2 + UDP-galactose → GD1b + H+ + UDP | cytosol | 2.4.1.62 | B3GALT4 | -
MAR00841 | CMP-N-acetylneuraminate + GM3 → CMP + GD3 + H+ | cytosol | 2.4.99.8 | ST8SIA1 | -
MAR00842 | GD3 + UDP-N-acetyl-D-galactosamine → GD2 + H+ + UDP | cytosol | 2.4.1.92 | B4GALNT1 | -
MAR00855 | CMP-N-acetylneuraminate + GD3 → CMP + GT3 + H+ | cytosol | 2.4.99.8, 2.4.99.- | ST8SIA5 or ST8SIA1 | -
MAR00856 | GT3 + UDP-N-acetyl-D-galactosamine → GT2 + H+ + UDP | cytosol | 2.4.1.92 | B4GALNT1 | -
MAR00857 | GT2 + UDP-galactose → GT1c + H+ + UDP | cytosol | 2.4.1.62 | B3GALT4 | -
MAR00858 | CMP-N-acetylneuraminate + GT1c → CMP + GQ1c + H+ | cytosol | - | ST6GALNAC2 | -
MAR00819 | GA1 + H2O → GA2 + galactose | cytosol | 3.2.1.23 | LCT and GLB1L and GLB1 and TMPPE | -
MAR00820 | CMP-N-acetylneuraminate + GA1 → CMP + GM1 + H+ | cytosol | 2.4.99.9 | ST3GAL5 | -

Genes: B4GALNT1, B3GALT4, ST3GAL1, ST3GAL4, ST3GAL2, LCT, GLB1L, GLB1, TMPPE, ST3GAL5, HEXB, HEXD, HEXA, ST8SIA5, ST6GALNAC5, ST6GALNAC4, ST6GALNAC6, ST6GALNAC3, NEU2, NEU3, NEU4, NEU1, ST8SIA1, ST6GALNAC2, GAL3ST1